One subsystem of BF_LR (itsamit/BovineGut), a genome-scale metabolic model of an organism or community that the file does not name: 3 reactions and 1 gene.
The model file names no subsystems; reactions are grouped by the subsystem or pathway that their identifiers have in BiGG, VMH, KEGG or MetaCyc, so a group may be only a fragment of its pathway.

1. GTP 7,8-8,9-dihydrolase, EC 3.5.4.16
   H2O + GTP -> Formate + H+ + 7,8-Dihydroneopterin 3'-triphosphate  (c0bf)
   Genes: fig|6666666.1032887.peg.1981

2. 1,4-dihydroxy-2-naphthoate octaprenyltransferase, EC 2.5.1.74
   Farnesylfarnesylgeraniol + 1-4-Dihydroxy-2-naphthoate -> 2-Demethylmenaquinol 8 + CO2 + PPi  (c0bf)
   Genes: unknown gene

3. 1,4-dihydroxy-2-naphthoate octaprenyltransferase, EC 2.5.1.74
   Farnesylfarnesylgeraniol + 1-4-Dihydroxy-2-naphthoate -> 2-Demethylmenaquinol 8 + CO2 + PPi  (c0lr)
   Genes: unknown gene

Subsystem: superpathway of chorismate metabolism